Pyrimidine metabolism - Alteromonas mediterranea U7
KEGG pathway amae00240
Organism: Alteromonas mediterranea U7 (Prokaryotes > Bacteria > other Gammaproteobacteria > Alteromonas)
Genes are placed on KEGG's reference pathway by orthology. The organism may not use every step.
Class: Metabolism > Nucleotide metabolism

## Pyrimidine ribonucleotide biosynthesis, UMP => UDP/UTP,CDP/CTP (module M00052, complete in this genome)
1. UMP <=> UDP. ATP + UMP <=> ADP + UDP (R00158, EC 2.7.4.22). Catalysed by uridylate kinase: pyrH (I876_04815).
2. UDP <=> UTP. ATP + UDP <=> ADP + UTP (R00156, EC 2.7.4.6). Catalysed by nucleoside-diphosphate kinase: I876_13385.
3. UTP => CTP. ATP + UTP + Ammonia <=> ADP + Orthophosphate + CTP (R00571, EC 6.3.4.2). Catalysed by CTP synthase: pyrG (I876_04560). Alternatively: ATP + UTP + L-Glutamine + H2O <=> ADP + Orthophosphate + CTP + L-Glutamate (R00573, EC 6.3.4.2). Catalysed by CTP synthase: pyrG.
4. CTP <=> CDP. ATP + CDP <=> ADP + CTP (R00570, EC 2.7.4.6). Catalysed by nucleoside-diphosphate kinase: I876_13385.

## Pyrimidine degradation, uracil => 3-hydroxypropanoate (module M00939, complete in this genome)
1. Uracil => (Z)-3-Ureidoacrylate peracid. Uracil + Reduced FMN + Oxygen <=> (Z)-3-Ureidoacrylate peracid + FMN (R09936, EC 1.14.99.46). Catalysed by pyrimidine oxygenase: I876_16630; flavin reductase: I876_16605.
2. (Z)-3-Ureidoacrylate peracid => (Z)-3-Peroxyaminoacrylate. (Z)-3-Ureidoacrylate peracid + H2O <=> (Z)-3-Peroxyaminoacrylate + Carbamate (R09947, EC 3.5.1.110). Catalysed by ureidoacrylate peracid hydrolase: I876_16625.
3. (Z)-3-Peroxyaminoacrylate <=> Aminoacrylate (R09982). Catalysed by aminoacrylate peracid reductase: I876_16620.
4. Aminoacrylate => 3-Oxopropanoate. Aminoacrylate + H2O <=> 3-Oxopropanoate + Ammonia (R09983, EC 3.5.1.-). Catalysed by aminoacrylate hydrolase: I876_16615.
5. 3-Oxopropanoate => 3-Hydroxypropanoate. 3-Hydroxypropanoate + NADP+ <=> 3-Oxopropanoate + NADPH + H+ (R09289, EC 1.1.1.-). Catalysed by 3-hydroxypropanoate dehydrogenase: I876_16610.

## Deoxyribonucleotide biosynthesis, ADP/GDP/CDP/UDP => dATP/dGTP/dCTP/dUTP (module M00053, complete in this genome)
1. ADP => dADP. dADP + Thioredoxin disulfide + H2O <=> Thioredoxin + ADP (R02017, EC 1.17.4.1). Catalysed by ribonucleoside-diphosphate reductase alpha chain: I876_10825; ribonucleoside-diphosphate reductase beta chain: nrdB (I876_10830).
2. dADP => dATP. ATP + dADP <=> ADP + dATP (R01137, EC 2.7.4.6). Catalysed by nucleoside-diphosphate kinase: I876_13385.
3. New starting compound: GDP => dGDP. dGDP + Thioredoxin disulfide + H2O <=> GDP + Thioredoxin (R02019, EC 1.17.4.1). Catalysed by ribonucleoside-diphosphate reductase alpha chain: I876_10825; ribonucleoside-diphosphate reductase beta chain: nrdB.
4. dGDP => dGTP. ATP + dGDP <=> ADP + dGTP (R01857, EC 2.7.4.6). Catalysed by nucleoside-diphosphate kinase: I876_13385.
5. New starting compound: CDP => dCDP. dCDP + Thioredoxin disulfide + H2O <=> Thioredoxin + CDP (R02024, EC 1.17.4.1). Catalysed by ribonucleoside-diphosphate reductase alpha chain: I876_10825; ribonucleoside-diphosphate reductase beta chain: nrdB.
6. dCDP <=> dCTP. ATP + dCDP <=> ADP + dCTP (R02326, EC 2.7.4.6). Catalysed by nucleoside-diphosphate kinase: I876_13385.
7. New starting compound: UDP => dUDP. dUDP + Thioredoxin disulfide + H2O <=> Thioredoxin + UDP (R02018, EC 1.17.4.1). Catalysed by ribonucleoside-diphosphate reductase alpha chain: I876_10825; ribonucleoside-diphosphate reductase beta chain: nrdB.
8. dUDP <=> dUTP. ATP + dUDP <=> ADP + dUTP (R02331, EC 2.7.4.6). Catalysed by nucleoside-diphosphate kinase: I876_13385.

## De novo pyrimidine biosynthesis, glutamine (+ PRPP) => UMP (module M00051, partly present)
1. L-Glutamine => Carbamoyl phosphate. 2 ATP + L-Glutamine + HCO3- + H2O <=> 2 ADP + Orthophosphate + L-Glutamate + Carbamoyl phosphate (R00575, EC 6.3.5.5). Catalysed by carbamoyl-phosphate synthase large subunit: carB (I876_07055); carbamoyl-phosphate synthase small subunit: I876_07050.
2. Carbamoyl phosphate => N-Carbamoyl-L-aspartate. Carbamoyl phosphate + L-Aspartate <=> Orthophosphate + N-Carbamoyl-L-aspartate (R01397, EC 2.1.3.2). Catalysed by aspartate carbamoyltransferase catalytic subunit: I876_02335.
3. N-Carbamoyl-L-aspartate <=> (S)-Dihydroorotate. (S)-Dihydroorotate + H2O <=> N-Carbamoyl-L-aspartate (R01993, EC 3.5.2.3). Catalysed by dihydroorotase: I876_17930.
4. (S)-Dihydroorotate <=> Orotate. (S)-Dihydroorotate + Quinone <=> Orotate + Hydroquinone (R01868, EC 1.3.5.2). Catalysed by dihydroorotate dehydrogenase: I876_10210.
5. Orotate + 5-Phospho-alpha-D-ribose 1-diphosphate <=> Orotidine 5'-phosphate. Orotidine 5'-phosphate + Diphosphate <=> Orotate + 5-Phospho-alpha-D-ribose 1-diphosphate (R01870, EC 2.4.2.10). Catalysed by orotate phosphoribosyltransferase: pyrE (I876_19320).
6. Orotidine 5'-phosphate => UMP. Orotidine 5'-phosphate <=> UMP + CO2 (R00965, EC 4.1.1.23). Catalysed by orotidine-5'-phosphate decarboxylase: I876_10770.

## Pyrimidine deoxyribonucleotide biosynthesis, UDP => dTTP (module M00938, partly present)
1. UDP => dUDP. Reaction R02018 (I876_10825, nrdB), as in step 7 of module M00053.
2. dUDP <=> dUTP. Reaction R02331 (I876_13385), as in step 8 of module M00053.
3. dUTP => dUMP. Reaction R02100. No gene is listed for this step.
4. dUMP => dTMP. dUMP + 5,10-Methylenetetrahydrofolate <=> Dihydrofolate + dTMP (R02101, EC 2.1.1.45). Catalysed by thymidylate synthase: I876_03185.
5. dTMP => dTDP. ATP + dTMP <=> ADP + dTDP (R02094, EC 2.7.4.9). Catalysed by dTMP kinase: tmk (I876_08305).
6. dTDP <=> dTTP. ATP + dTDP <=> ADP + dTTP (R02093, EC 2.7.4.6). Catalysed by nucleoside-diphosphate kinase: I876_13385.

## Further reactions
* Uracil => UMP. UMP + Diphosphate <=> Uracil + 5-Phospho-alpha-D-ribose 1-diphosphate (R00966, EC 2.4.2.9). Catalysed by uracil phosphoribosyltransferase: I876_13875.
* Uridine => UMP. ATP + Uridine <=> ADP + UMP (R00964, EC 2.7.1.48). Catalysed by uridine kinase: I876_16775.
* UMP => Uracil. UMP + H2O <=> Uracil + D-Ribose 5-phosphate (R12955, EC 3.2.2.10). Catalysed by pyrimidine/purine-5'-nucleotide nucleosidase: I876_04730.
* Uridine => UMP. UTP + Uridine <=> UDP + UMP (R00967). Catalysed by uridine kinase: I876_16775.
* Uridine => UMP. GTP + Uridine <=> GDP + UMP (R00968, EC 2.7.1.48). Catalysed by uridine kinase: I876_16775.
* Uridine => UMP. ITP + Uridine <=> IDP + UMP (R00970). Catalysed by uridine kinase: I876_16775.
* Uridine <=> Uracil. Uridine + Orthophosphate <=> Uracil + alpha-D-Ribose 1-phosphate (R01876, EC 2.4.2.2). Catalysed by purine/pyrimidine-nucleoside phosphorylase: I876_05500.
* Uridine => UMP. dGTP + Uridine <=> dGDP + UMP (R01880). Catalysed by uridine kinase: I876_16775.
* Uridine => UMP. dTTP + Uridine <=> dTDP + UMP (R02097). Catalysed by uridine kinase: I876_16775.
* Uridine => UMP. dCTP + Uridine <=> dCDP + UMP (R02327). Catalysed by uridine kinase: I876_16775.
* Uridine => UMP. dUTP + Uridine <=> dUDP + UMP (R02332). Catalysed by uridine kinase: I876_16775.
* dUMP => dUDP. ATP + dUMP <=> ADP + dUDP (R02098, EC 2.7.4.9). Catalysed by dTMP kinase: tmk.
* dUMP => Deoxyuridine. dUMP + H2O <=> Deoxyuridine + Orthophosphate (R02102, EC 3.1.3.89). Catalysed by 5'-deoxynucleotidase: I876_11405, I876_11350, I876_11750.
* Deoxyuridine => dUMP. ATP + Deoxyuridine <=> ADP + dUMP (R02099, EC 2.7.1.21). Catalysed by thymidine kinase: I876_13860.
* dTMP => Thymidine. dTMP + H2O <=> Thymidine + Orthophosphate (R01569, EC 3.1.3.89). Catalysed by 5'-deoxynucleotidase: I876_11405, I876_11350, I876_11750.
* Thymidine => dTMP. ATP + Thymidine <=> ADP + dTMP (R01567, EC 2.7.1.21). Catalysed by thymidine kinase: I876_13860.
* dTMP => Thymine. dTMP + H2O <=> Thymine + 2-Deoxy-D-ribose 1-phosphate (R12956, EC 3.2.2.10). Catalysed by pyrimidine/purine-5'-nucleotide nucleosidase: I876_04730.
* Thymidine <=> Thymine + 2-Deoxy-D-ribose 1-phosphate. Thymidine + Orthophosphate <=> Thymine + 2-Deoxy-D-ribose 1-phosphate (R01570, EC 2.4.2.2). Catalysed by purine/pyrimidine-nucleoside phosphorylase: I876_05500.
* dTTP => dTMP. dTTP + H2O <=> dTMP + Diphosphate (R11323, EC 3.6.1.9, 3.6.1.-). Catalysed by nucleoside triphosphate diphosphatase: I876_03860; nucleoside triphosphate pyrophosphatase: I876_01190.
* Ureidoacrylate => Aminoacrylate + Carbamate. Ureidoacrylate + H2O <=> Aminoacrylate + Carbamate (R09980, EC 3.5.1.110). Catalysed by ureidoacrylate peracid hydrolase: I876_16625.
* UTP => UMP. UTP + H2O <=> UMP + Diphosphate (R00662, EC 3.6.1.9, 3.6.1.-). Catalysed by nucleoside triphosphate diphosphatase: I876_03860; nucleoside triphosphate pyrophosphatase: I876_01190; UTP pyrophosphatase: I876_06590.
* CTP => CMP. CTP + H2O <=> CMP + Diphosphate (R00515, EC 3.6.1.9, 3.6.1.-). Catalysed by nucleoside triphosphate diphosphatase: I876_03860; nucleoside triphosphate pyrophosphatase: I876_01190.
* CMP => Cytosine. CMP + H2O <=> Cytosine + D-Ribose 5-phosphate (R00510, EC 3.2.2.10). Catalysed by pyrimidine/purine-5'-nucleotide nucleosidase: I876_04730.
* Cytosine <=> Cytidine. Cytidine + Orthophosphate <=> Cytosine + alpha-D-Ribose 1-phosphate (R02296, EC 2.4.2.2). Catalysed by purine/pyrimidine-nucleoside phosphorylase: I876_05500.
* Cytidine => CMP. ATP + Cytidine <=> ADP + CMP (R00513, EC 2.7.1.48). Catalysed by uridine kinase: I876_16775.
* Cytidine => CMP. UTP + Cytidine <=> UDP + CMP (R00516). Catalysed by uridine kinase: I876_16775.
* CMP <=> CDP. ATP + CMP <=> ADP + CDP (R00512, EC 2.7.4.25). Catalysed by CMP/dCMP kinase: I876_10800.
* dCMP => Deoxycytidine. dCMP + H2O <=> Deoxycytidine + Orthophosphate (R01664, EC 3.1.3.89). Catalysed by 5'-deoxynucleotidase: I876_11405, I876_11350, I876_11750.
* dCMP <=> dCDP. ATP + dCMP <=> ADP + dCDP (R01665, EC 2.7.4.25). Catalysed by CMP/dCMP kinase: I876_10800.
* 2'-Deoxy-5-hydroxymethylcytidine-5'-diphosphate => 2'-Deoxy-5-hydroxymethylcytidine-5'-triphosphate. 2'-Deoxy-5-hydroxymethylcytidine-5'-diphosphate + ATP <=> 2'-Deoxy-5-hydroxymethylcytidine-5'-triphosphate + ADP (R00139, EC 2.7.4.6). Catalysed by nucleoside-diphosphate kinase: I876_13385.
* Deoxycytidine => Deoxyuridine. Deoxycytidine + H2O <=> Deoxyuridine + Ammonia (R02485, EC 3.5.4.5). Catalysed by cytidine deaminase: I876_09370.
* dCTP => dUTP. dCTP + H2O <=> dUTP + Ammonia (R02325, EC 3.5.4.13). Catalysed by dCTP deaminase: dcd (I876_12110).
* Cytidine => CMP. GTP + Cytidine <=> GDP + CMP (R00517, EC 2.7.1.48). Catalysed by uridine kinase: I876_16775.
* Cytidine => CMP. dATP + Cytidine <=> dADP + CMP (R01548). Catalysed by uridine kinase: I876_16775.
* Cytidine => Uridine. Cytidine + H2O <=> Uridine + Ammonia (R01878, EC 3.5.4.5). Catalysed by cytidine deaminase: I876_09370.
* Cytidine => CMP. dGTP + Cytidine <=> dGDP + CMP (R02091). Catalysed by uridine kinase: I876_16775.
* Cytidine => CMP. dCTP + Cytidine <=> dCDP + CMP (R02371). Catalysed by uridine kinase: I876_16775.
* Cytidine => CMP. dUTP + Cytidine <=> dUDP + CMP (R02372). Catalysed by uridine kinase: I876_16775.

## Modules complete in this genome
* Pyrimidine ribonucleotide biosynthesis, UMP => UDP/UTP,CDP/CTP (M00052)
* Deoxyribonucleotide biosynthesis, ADP/GDP/CDP/UDP => dATP/dGTP/dCTP/dUTP (M00053)
* Pyrimidine degradation, uracil => 3-hydroxypropanoate (M00939)
